One subsystem of Path2Models BMID000000141688, a genome-scale metabolic model of Mus musculus: 1 reaction and 2 genes.
The model assigns no subsystems; reactions are grouped by the KEGG pathway of their KEGG reaction, so a group may be only a fragment of its pathway. Arrows are two-way because the pipeline did not curate directions.

1. Acetyl-CoA:carbon-dioxide ligase (ADP-forming), EC 6.4.1.2
   H(+) + malonyl-CoA(5-) + ADP + phosphate ⇌ acetyl-CoA(4-) + ATP + bicarbonate  (intracellular)
   Genes: Acacb or Acaca

Subsystem: Tetracycline biosynthesis